230 (emmaatlls/git_repository_emma): Nucleotide Salvage Pathway
Organism: an organism or community that the file does not name
107 reactions and 67 genes.
The model file names no subsystems; reactions are grouped by the subsystem or pathway that their identifiers have in BiGG, VMH, KEGG or MetaCyc, so a group may be only a fragment of its pathway.

1. Adenylate kinase, EC 2.7.4.3
   AMP + ATP ⇌ 2 ADP  (cytosol)
   Genes: OLAFBI_02513
   Rhea 12973, 12974; KEGG R00127; MetaNetX MNXR95450

2. Adentylate kinase (GTP), EC 2.7.4.10, 2.7.4.4
   AMP + GTP ⇌ ADP + GDP  (cytosol)
   Genes: OLAFBI_02806
   Rhea 29863, 29864; MetaNetX MNXR95452

3. Adenylate cyclase, EC 4.6.1.1
   ATP → CAMP + Diphosphate  (cytosol)
   Genes: OLAFBI_00852
   Rhea 15389, 15390; KEGG R00089; MetaNetX MNXR95444

4. 3',5'-cyclic-nucleotide phosphodiesterase, EC 3.1.4.17, 3.1.4.53
   CAMP + H2O → AMP + H+  (cytosol)
   Genes: OLAFBI_00576 or OLAFBI_03261
   Rhea 25277, 25278; KEGG R00191; MetaNetX MNXR95886

5. ADPribose diphosphatase, EC 3.6.1.13
   ADPribose + H2O → AMP + 2 H+ + Alpha-D-Ribose 5-phosphate  (cytosol)
   Genes: OLAFBI_00015 or OLAFBI_01071
   MetaNetX MNXR95480

6. Ap4A synthetase, EC 2.7.7
   2 ATP + H+ → P1,P4-Bis(5'-adenosyl) tetraphosphate + Diphosphate  (cytosol)
   Genes: OLAFBI_04051
   Rhea 34935, 34936; MetaNetX MNXR95858

7. Ap4A hydrolase, EC 3.6.1.41
   P1,P4-Bis(5'-adenosyl) tetraphosphate + H2O → 2 ADP + 2 H+  (cytosol)
   Genes: OLAFBI_02939
   Rhea 24252, 24253; KEGG R00125; MetaNetX MNXR95856

8. ATP amine hydrolysis (spontaneous), EC 3.5.4.17, 3.5.4.18
   ATP + H2O + H+ → ITP + Ammonium  (cytosol)
   Genes: none (spontaneous)
   Rhea 13037, 13038; KEGG R00088; MetaNetX MNXR96130

9. Nucleoside-triphosphatase (ITP), EC 3.6.1.5
   H2O + ITP → H+ + IDP + Phosphate  (cytosol)
   Genes: OLAFBI_02632
   Rhea 28330, 28331; KEGG R00719; MetaNetX MNXR100892

10. Nucleoside triphosphate pyrophosphorylase (itp), EC 3.6.1.-, 3.6.1.8, 3.6.1.9
   H2O + ITP → H+ + IMP + Diphosphate  (cytosol)
   Genes: OLAFBI_04569 or OLAFBI_04703
   Rhea 29399, 29400; KEGG R00720; MetaNetX MNXR102056

11. 5'-nucleotidase (IMP), EC 3.1.3.5, 3.1.3.99
   H2O + IMP → Inosine + Phosphate  (cytosol)
   Genes: OLAFBI_00127 or OLAFBI_03480
   Rhea 27718, 27719; KEGG R01126; MetaNetX MNXR102030

12. Purine-nucleoside phosphorylase (Inosine), EC 2.4.2.1, 2.4.2.15
   Inosine + Phosphate ⇌ Hypoxanthine + Alpha-D-Ribose 1-phosphate  (cytosol)
   Genes: OLAFBI_00643
   Rhea 27646, 27647; KEGG R01863; MetaNetX MNXR103347

13. Hypoxanthine dehydrogenase, EC 1.17.1.4
   H2O + Hypoxanthine + NAD+ → H+ + NADH + Xanthine  (cytosol)
   Genes: OLAFBI_01010 or OLAFBI_01012 or OLAFBI_01014 or OLAFBI_01015
   Rhea 24670, 24671; KEGG R01768; MetaNetX MNXR100747

14. Purine-nucleoside phosphorylase (Xanthosine), EC 2.4.2.-, 2.4.2.1
   Phosphate + Xanthosine ⇌ Alpha-D-Ribose 1-phosphate + Xanthine  (cytosol)
   Genes: OLAFBI_00643
   Rhea 27638, 27639; KEGG R02297; MetaNetX MNXR103349

15. Purine-nucleoside phosphorylase (Adenosine), EC 2.4.2.1
   Adenosine + Phosphate ⇌ Adenine + Alpha-D-Ribose 1-phosphate  (cytosol)
   Genes: OLAFBI_00643
   Rhea 27642, 27643; KEGG R01561; MetaNetX MNXR103343

16. Adenine deaminase, EC 3.5.4.2
   Adenine + H2O + H+ → Hypoxanthine + Ammonium  (cytosol)
   Genes: OLAFBI_01355
   Rhea 23688, 23689; KEGG R01244; MetaNetX MNXR95443

17. Hypoxanthine phosphoribosyltransferase (Hypoxanthine), EC 2.4.2.8
   Hypoxanthine + 5-Phospho-alpha-D-ribose 1-diphosphate → IMP + Diphosphate  (cytosol)
   Genes: OLAFBI_02514
   Rhea 17973, 17974; KEGG R01132; MetaNetX MNXR100752

18. Purine-nucleoside phosphorylase (Deoxyinosine), EC 2.4.2.1, 2.4.2.4
   Deoxyinosine + Phosphate ⇌ 2-Deoxy-D-ribose 1-phosphate + Hypoxanthine  (cytosol)
   Genes: OLAFBI_00643
   Rhea 27750, 27751; KEGG R02748; MetaNetX MNXR103348

19. Deoxyuridine phosphorylase, EC 2.4.2.1, 2.4.2.2, 2.4.2.3, 2.4.2.4
   Deoxyuridine + Phosphate ⇌ 2-Deoxy-D-ribose 1-phosphate + Uracil  (cytosol)
   Genes: OLAFBI_00643
   Rhea 22824, 22825; KEGG R02484; MetaNetX MNXR97818

20. Purine-nucleoside phosphorylase (Deoxyadenosine), EC 2.4.2.1
   Deoxyadenosine + Phosphate ⇌ 2-Deoxy-D-ribose 1-phosphate + Adenine  (cytosol)
   Genes: OLAFBI_00643
   Rhea 27742, 27743; KEGG R02557; MetaNetX MNXR103344

21. Purine-nucleoside phosphorylase (Deoxyguanosine), EC 2.4.2.1, 2.4.2.4
   Deoxyguanosine + Phosphate ⇌ 2-Deoxy-D-ribose 1-phosphate + Guanine  (cytosol)
   Genes: OLAFBI_00643
   Rhea 27738, 27739; KEGG R01969; MetaNetX MNXR103346

22. Guanine phosphoribosyltransferase, EC 2.4.2.22, 2.4.2.7, 2.4.2.8
   Guanine + 5-Phospho-alpha-D-ribose 1-diphosphate → GMP + Diphosphate  (cytosol)
   Genes: OLAFBI_00529 or OLAFBI_02514
   Rhea 25424, 25425; KEGG R01229; MetaNetX MNXR100409

23. Guanylate kinase (GMP:ATP), EC 2.7.4.8
   ATP + GMP ⇌ ADP + GDP  (cytosol)
   Genes: OLAFBI_02806
   Rhea 20780, 20781; KEGG R00332; MetaNetX MNXR100144

24. 5'-nucleotidase (GMP), EC 3.1.3.5
   GMP + H2O → Guanosine + Phosphate  (cytosol)
   Genes: OLAFBI_00126 or OLAFBI_00127 or OLAFBI_03480
   Rhea 27714, 27715; KEGG R01227; MetaNetX MNXR100381

25. Purine-nucleoside phosphorylase (Guanosine), EC 2.4.2.1, 2.4.2.15
   Guanosine + Phosphate ⇌ Guanine + Alpha-D-Ribose 1-phosphate  (cytosol)
   Genes: OLAFBI_00643
   Rhea 13233, 13234; KEGG R02147; MetaNetX MNXR103345

26. Pyrimidine-nucleoside phosphorylase (uracil), EC 2.4.2.2, 2.4.2.3
   Phosphate + Uridine ⇌ Alpha-D-Ribose 1-phosphate + Uracil  (cytosol)
   Genes: OLAFBI_00643
   Rhea 24388, 24389; KEGG R01876; MetaNetX MNXR103377

27. Dihydrouracil dehydrogenase (NAD), EC 1.3.1.1
   5,6-dihydrouracil + NAD+ ⇌ H+ + NADH + Uracil  (cytosol)
   Rhea 20189, 20190; KEGG R00977; MetaNetX MNXR97816

28. Uracil phosphoribosyltransferase, EC 2.4.2.9
   5-Phospho-alpha-D-ribose 1-diphosphate + Uracil → Diphosphate + UMP  (cytosol)
   Genes: OLAFBI_01487 or OLAFBI_02117 or OLAFBI_03060
   Rhea 13017, 13018; KEGG R00966; MetaNetX MNXR105142

29. 5'-nucleotidase (UMP), EC 3.1.3.5
   H2O + UMP → Phosphate + Uridine  (cytosol)
   Genes: OLAFBI_00126 or OLAFBI_00127 or OLAFBI_02502 or OLAFBI_03480
   Rhea 29359, 29360; KEGG R00963; MetaNetX MNXR102032

30. Uridine kinase  ATPUridine, EC 2.7.1.213, 2.7.1.48
   ATP + Uridine → ADP + H+ + UMP  (cytosol)
   Genes: OLAFBI_02068
   Rhea 16825, 16826; KEGG R00964; MetaNetX MNXR105162

31. UMP kinase, EC 2.7.4.14, 2.7.4.22, 2.7.4.4
   ATP + UMP ⇌ ADP + UDP  (cytosol)
   Genes: OLAFBI_00756 or OLAFBI_02689
   Rhea 24400, 24401; KEGG R00158; MetaNetX MNXR105118

32. Uridine kinase (GTP:Uridine), EC 2.7.1.48
   GTP + Uridine → GDP + H+ + UMP  (cytosol)
   Genes: OLAFBI_02068
   Rhea 27650, 27651; KEGG R00968; MetaNetX MNXR105163

33. Adenine phosphoribosyltransferase, EC 2.4.2.7, 2.4.2.8
   Adenine + 5-Phospho-alpha-D-ribose 1-diphosphate → AMP + Diphosphate  (cytosol)
   Genes: OLAFBI_00529
   Rhea 16609, 16610; KEGG R00190; MetaNetX MNXR95482

34. Xanthine dehydrogenase, EC 1.17.1.4
   H2O + NAD+ + Xanthine → H+ + NADH + Urate  (cytosol)
   Genes: OLAFBI_01012 or OLAFBI_01014 or OLAFBI_01015
   Rhea 16669, 16670; KEGG R02103; MetaNetX MNXR105225

35. Xanthine phosphoribosyltransferase, EC 2.4.2.22, 2.4.2.8
   5-Phospho-alpha-D-ribose 1-diphosphate + Xanthine → Diphosphate + Xanthosine 5'-phosphate  (cytosol)
   Rhea 10800, 10801; KEGG R02142; MetaNetX MNXR105243

36. 5'-nucleotidase (XMP), EC 3.1.3.5
   H2O + Xanthosine 5'-phosphate → Phosphate + Xanthosine  (cytosol)
   Genes: OLAFBI_00126 or OLAFBI_00127 or OLAFBI_03480
   Rhea 28530, 28531; KEGG R02719; MetaNetX MNXR102029

37. Cytosine deaminase, EC 3.5.4.1
   Cytosine + H2O + H+ → Ammonium + Uracil  (cytosol)
   Genes: OLAFBI_03575
   Rhea 20605, 20606; KEGG R00974; MetaNetX MNXR96927

38. Cytidylate kinase (CMP), EC 2.7.4.14, 2.7.4.25
   ATP + CMP ⇌ ADP + CDP  (cytosol)
   Genes: OLAFBI_00756
   Rhea 11600, 11601; KEGG R00512; MetaNetX MNXR97047

39. Nucleoside-diphosphate kinase (ATP:CDP), EC 2.7.4.6
   ATP + CDP ⇌ ADP + CTP  (cytosol)
   Genes: OLAFBI_01974
   Rhea 25237, 25238; KEGG R00570; MetaNetX MNXR101936

40. Nucleoside-triphosphatase (CTP), EC 3.6.1.15, 3.6.1.5
   CTP + H2O → CDP + H+ + Phosphate  (cytosol)
   Genes: OLAFBI_02632 or OLAFBI_04569
   Rhea 29387, 29388; KEGG R00569; MetaNetX MNXR102045

41. Pyruvate kinase(4), EC 2.7.1.40
   CDP + H+ + Phosphoenolpyruvate → CTP + Pyruvate  (cytosol)
   Genes: OLAFBI_03178
   KEGG R00572; MetaNetX MNXR103373

42. Nucleoside triphosphate pyrophosphorylase (ctp), EC 3.6.1.65, 3.6.1.8, 3.6.1.9
   CTP + H2O → CMP + H+ + Diphosphate  (cytosol)
   Genes: OLAFBI_01071 or OLAFBI_04703
   Rhea 27762, 27763; KEGG R00515; MetaNetX MNXR102053

43. Ribonucleoside triphosphate reductase  CTP, EC 1.17.4.2
   CTP + Reduced thioredoxin → DCTP + H2O + Oxidized thioredoxin  (cytosol)
   Genes: OLAFBI_03281
   KEGG R02022; MetaNetX MNXR104076

44. DCTP deaminase, EC 3.5.4.13
   DCTP + H2O + H+ → DUTP + Ammonium  (cytosol)
   Genes: OLAFBI_02648
   Rhea 22680, 22681; KEGG R02325; MetaNetX MNXR97201

45. DUTP diphosphatase, EC 3.6.1.-, 3.6.1.23, 3.6.1.9
   DUTP + H2O → DUMP + H+ + Diphosphate  (cytosol)
   Genes: OLAFBI_02818 or OLAFBI_03085
   Rhea 10248, 10249; KEGG R02100; MetaNetX MNXR97822

46. 5'-nucleotidase (dUMP), EC 3.1.3.5, 3.1.3.89
   DUMP + H2O → Deoxyuridine + Phosphate  (cytosol)
   Genes: OLAFBI_00126 or OLAFBI_02502 or OLAFBI_03480
   Rhea 29355, 29356; KEGG R02102; MetaNetX MNXR102028

47. Deoxyuridine kinase (ATP:Deoxyuridine), EC 2.7.1.145, 2.7.1.21
   ATP + Deoxyuridine → ADP + DUMP + H+  (cytosol)
   Genes: OLAFBI_02701
   Rhea 28206, 28207; KEGG R02099; MetaNetX MNXR97817

48. Thymidylate synthase, EC 2.1.1.45
   DUMP + 5,10-Methylenetetrahydrofolate → 7,8-Dihydrofolate + DTMP  (cytosol)
   Genes: OLAFBI_03517
   Rhea 12104, 12105; KEGG R02101; MetaNetX MNXR104889

49. DTMP kinase, EC 2.7.4.12, 2.7.4.13, 2.7.4.9
   ATP + DTMP ⇌ ADP + DTDP  (cytosol)
   Rhea 13517, 13518; KEGG R02094; MetaNetX MNXR97804

50. Nucleoside-diphosphate kinase (ATP:dTDP), EC 2.7.4.6
   ATP + DTDP ⇌ ADP + DTTP  (cytosol)
   Genes: OLAFBI_01974
   Rhea 27682, 27683; KEGG R02093; MetaNetX MNXR101937

51. Nucleoside triphosphate pyrophosphorylase (dttp), EC 3.6.1.19, 3.6.1.9
   DTTP + H2O → DTMP + H+ + Diphosphate  (cytosol)
   Genes: OLAFBI_00719 or OLAFBI_02818 or OLAFBI_04703
   Rhea 28534, 28535; KEGG R11323; MetaNetX MNXR97809

52. 5'-nucleotidase (dTMP), EC 3.1.3.35, 3.1.3.5, 3.1.3.89
   DTMP + H2O → Phosphate + Thymidine  (cytosol)
   Genes: OLAFBI_00126 or OLAFBI_02502 or OLAFBI_03480
   Rhea 11080, 11081; KEGG R01569; MetaNetX MNXR102035

53. Thymidine kinase (ATP:thymidine), EC 2.7.1.145, 2.7.1.21
   ATP + Thymidine → ADP + DTMP + H+  (cytosol)
   Genes: OLAFBI_02701
   Rhea 19129, 19130; KEGG R01567; MetaNetX MNXR104885

54. Uridylate kinase (dUMP), EC 2.7.4.13, 2.7.4.4, 2.7.4.9
   ATP + DUMP ⇌ ADP + DUDP  (cytosol)
   Genes: OLAFBI_00439 or OLAFBI_02689
   Rhea 30655, 30656; KEGG R02098; MetaNetX MNXR105160

55. Nucleoside-diphosphate kinase (ATP:dUDP), EC 2.7.4.6
   ATP + DUDP ⇌ ADP + DUTP  (cytosol)
   Genes: OLAFBI_01974
   Rhea 28582, 28583; KEGG R02331; MetaNetX MNXR101938

56. Nucleoside-diphosphate kinase (ATP:dCDP), EC 2.7.4.6
   ATP + DCDP ⇌ ADP + DCTP  (cytosol)
   Genes: OLAFBI_01974
   Rhea 27678, 27679; KEGG R02326; MetaNetX MNXR101939

57. Nucleoside triphosphate pyrophosphorylase (dctp), EC 3.6.1.12, 3.6.1.65, 3.6.1.9
   DCTP + H2O → DCMP + H+ + Diphosphate  (cytosol)
   Genes: OLAFBI_01071 or OLAFBI_02818 or OLAFBI_04703
   Rhea 22636, 22637; KEGG R01668; MetaNetX MNXR97203

58. Cytidylate kinase (dCMP), EC 2.7.4.13, 2.7.4.14, 2.7.4.25
   ATP + DCMP ⇌ ADP + DCDP  (cytosol)
   Genes: OLAFBI_00756
   Rhea 25094, 25095; KEGG R01665; MetaNetX MNXR97053

59. 5'-nucleotidase (dCMP), EC 3.1.3.5, 3.1.3.89
   DCMP + H2O → Deoxycytidine + Phosphate  (cytosol)
   Genes: OLAFBI_00126 or OLAFBI_03480
   Rhea 29363, 29364; KEGG R01664; MetaNetX MNXR102033

60. Deoxycytidine deaminase, EC 3.5.4.5
   Deoxycytidine + H2O + H+ → Deoxyuridine + Ammonium  (cytosol)
   Genes: OLAFBI_02648 or OLAFBI_03606
   Rhea 13433, 13434; KEGG R02485; MetaNetX MNXR97207

61. Ribonucleoside-diphosphate reductase (CDP), EC 1.17.4.1
   CDP + Reduced thioredoxin → DCDP + H2O + Oxidized thioredoxin  (cytosol)
   Genes: OLAFBI_00207 or OLAFBI_02639 or OLAFBI_03384 or OLAFBI_03683 or (OLAFBI_02304 and OLAFBI_02639) or (OLAFBI_02639 and OLAFBI_02640) or (OLAFBI_02639 and OLAFBI_02640 and OLAFBI_03281)
   KEGG R02024; MetaNetX MNXR104064

62. Ribonucleoside-diphosphate reductase (CDP) (glutaredoxin)
   CDP + Glutaredoxin (reduced) → DCDP + Glutaredoxin (oxidized) + H2O  (cytosol)
   Genes: OLAFBI_02639
   MetaNetX MNXR104065

63. Diguanylate cyclase
   2 GTP → Cyclic diguanosine monophosphate + 2 Diphosphate  (cytosol)
   Genes: OLAFBI_00361 or OLAFBI_00597 or OLAFBI_01319 or OLAFBI_01786 or OLAFBI_01928 or OLAFBI_02046
   MetaNetX MNXR97353

64. GTP amine hydrolysis (spontaneous)
   GTP + H2O + H+ → Ammonium + XTP  (cytosol)
   Genes: none (spontaneous)
   MetaNetX MNXR100459

65. Nucleoside triphosphate pyrophosphorylase (xtp), EC 3.6.1.-, 3.6.1.66
   H2O + XTP → H+ + Diphosphate + Xanthosine 5'-phosphate  (cytosol)
   Genes: OLAFBI_04569
   Rhea 28610, 28611; KEGG R02720; MetaNetX MNXR102051

66. Guanylate cyclase, EC 4.6.1.1, 4.6.1.2
   GTP → 3',5'-Cyclic GMP + Diphosphate  (cytosol)
   Genes: OLAFBI_01800 or OLAFBI_02102
   Rhea 13665, 13666; KEGG R00434; MetaNetX MNXR100463

67. 3',5'-cyclic-nucleotide phosphodiesterase, EC 3.1.4.17, 3.1.4.35
   3',5'-Cyclic GMP + H2O → GMP + H+  (cytosol)
   Genes: OLAFBI_00576 or OLAFBI_04096
   Rhea 16957, 16958; KEGG R01234; MetaNetX MNXR100078

68. Linear diguanylate phosphodiesterase
   5-Phosphoguanylyl(3->5)guanosine + H2O → 2 GMP + H+  (cytosol)
   MetaNetX MNXR101036

69. Nucleoside-diphosphate kinase (ATP:GDP), EC 2.7.4.6
   ATP + GDP ⇌ ADP + GTP  (cytosol)
   Genes: OLAFBI_01974
   Rhea 27686, 27687; KEGG R00330; MetaNetX MNXR96119

70. Nucleoside-diphosphate kinase (ATP:UDP), EC 2.7.4.6
   ATP + UDP ⇌ ADP + UTP  (cytosol)
   Genes: OLAFBI_01974
   Rhea 25098, 25099; KEGG R00156; MetaNetX MNXR101935

71. Nucleoside triphosphate pyrophosphorylase (utp), EC 3.6.1.8, 3.6.1.9
   H2O + UTP → H+ + Diphosphate + UMP  (cytosol)
   Genes: OLAFBI_00719 or OLAFBI_04703
   Rhea 29395, 29396; KEGG R00662; MetaNetX MNXR102055

72. Ribonucleoside triphosphate reductase  UTP, EC 1.17.4.2
   Reduced thioredoxin + UTP → DUTP + H2O + Oxidized thioredoxin  (cytosol)
   Genes: OLAFBI_03281
   KEGG R02023; MetaNetX MNXR104079

73. Nicotinate-nucleotide adenylyltransferase, EC 2.7.7.1, 2.7.7.18
   ATP + H+ + Nicotinate D-ribonucleotide ⇌ Deamino-NAD+ + Diphosphate  (cytosol)
   Genes: OLAFBI_02807 or OLAFBI_02818
   Rhea 22860, 22861; KEGG R03005; MetaNetX MNXR101978

74. 5'-nucleotidase (CMP), EC 3.1.3.5, 3.1.3.91
   CMP + H2O → Cytidine + Phosphate  (cytosol)
   Genes: OLAFBI_00126 or OLAFBI_00127 or OLAFBI_03480
   Rhea 29367, 29368; KEGG R00511; MetaNetX MNXR102034

75. Cytidine deaminase, EC 3.5.4.5
   Cytidine + H2O + H+ → Ammonium + Uridine  (cytosol)
   Genes: OLAFBI_03606
   Rhea 16069, 16070; KEGG R01878; MetaNetX MNXR97039

76. ATP:cytidine 5'-phosphotransferase, EC 2.7.1.213, 2.7.1.48
   ATP + Cytidine → ADP + CMP + H+  (cytosol)
   Genes: OLAFBI_02068
   Rhea 24674, 24675; KEGG R00513; MetaNetX MNXR97041

77. Cytidine kinase (GTP), EC 2.7.1.213, 2.7.1.48
   Cytidine + GTP → CMP + GDP + H+  (cytosol)
   Genes: OLAFBI_02068
   Rhea 28162, 28163; KEGG R00517; MetaNetX MNXR97042

78. 5'-nucleotidase (AMP), EC 3.1.3.5
   AMP + H2O → Adenosine + Phosphate  (cytosol)
   Genes: OLAFBI_00126 or OLAFBI_00127 or OLAFBI_03480
   Rhea 29375, 29376; KEGG R00183; MetaNetX MNXR102037

79. Adenosine deaminase, EC 3.5.4.4
   Adenosine + H2O + H+ → Inosine + Ammonium  (cytosol)
   Genes: OLAFBI_00103 or OLAFBI_03575
   Rhea 24408, 24409; KEGG R01560; MetaNetX MNXR95432

80. Adenosine kinase, EC 2.7.1.20, 2.7.1.74
   Adenosine + ATP → ADP + AMP + H+  (cytosol)
   Genes: OLAFBI_03165 or OLAFBI_03526
   Rhea 20824, 20825; KEGG R00185; MetaNetX MNXR95456

81. Nucleoside-triphosphatase (GTP), EC 3.6.1.15, 3.6.1.5, 3.6.5.1, 3.6.5.2, 3.6.5.3, 3.6.5.4, 3.6.5.5, 3.6.5.6
   GTP + H2O → GDP + H+ + Phosphate  (cytosol)
   Genes: OLAFBI_02022 or OLAFBI_02490 or OLAFBI_02632 or OLAFBI_03223 or OLAFBI_03691 or (OLAFBI_02490 and OLAFBI_04074)
   Rhea 19669, 19670; KEGG R00335; MetaNetX MNXR102043

82. Nucleoside triphosphate pyrophosphorylase (gtp), EC 3.6.1.-, 3.6.1.8, 3.6.1.9
   GTP + H2O → GMP + H+ + Diphosphate  (cytosol)
   Genes: OLAFBI_00015 or OLAFBI_04703
   Rhea 29391, 29392; KEGG R00426; MetaNetX MNXR102052

83. Nucleoside triphosphate pyrophosphorylase (atp), EC 3.6.1.8, 3.6.1.9
   ATP + H2O → AMP + H+ + Diphosphate  (cytosol)
   Genes: OLAFBI_04703
   Rhea 14245, 14246; KEGG R00087; MetaNetX MNXR102054

84. Pyruvate kinase(2), EC 2.7.1.40
   H+ + Phosphoenolpyruvate + UDP → Pyruvate + UTP  (cytosol)
   Genes: OLAFBI_03178
   KEGG R00659; MetaNetX MNXR103372

85. Pyruvate kinase(3), EC 2.7.1.40
   GDP + H+ + Phosphoenolpyruvate → GTP + Pyruvate  (cytosol)
   Genes: OLAFBI_03178
   Rhea 30295, 30296; KEGG R00430; MetaNetX MNXR100460

86. Ribonucleoside-diphosphate reductase (ADP), EC 1.17.4.1
   ADP + Reduced thioredoxin → DADP + H2O + Oxidized thioredoxin  (cytosol)
   Genes: OLAFBI_00207 or OLAFBI_02639 or OLAFBI_03384 or OLAFBI_03683 or (OLAFBI_02304 and OLAFBI_02639) or (OLAFBI_02639 and OLAFBI_02640) or (OLAFBI_02639 and OLAFBI_02640 and OLAFBI_03281)
   KEGG R02017; MetaNetX MNXR104060

87. Deoxyadenylate kinase, EC 2.7.4.11, 2.7.4.13, 2.7.4.3
   ATP + DAMP ⇌ ADP + DADP  (cytosol)
   Genes: OLAFBI_02513
   Rhea 23100, 23101; KEGG R01547; MetaNetX MNXR96117

88. Nucleoside-diphosphate kinase (ATP:dADP), EC 2.7.4.6
   ATP + DADP ⇌ ADP + DATP  (cytosol)
   Genes: OLAFBI_01974
   Rhea 27674, 27675; KEGG R01137; MetaNetX MNXR101940

89. DATP amine hydrolysis (spontaneous)
   DATP + H2O + H+ → DITP(4-) + Ammonium  (cytosol)
   Genes: none (spontaneous)
   MetaNetX MNXR97174

90. Nucleoside-triphosphatase (dITP)
   DITP(4-) + H2O → DIDP; 2'-deoxyinosine-5'-diphosphate(3-) + H+ + Phosphate  (cytosol)
   Genes: OLAFBI_04569
   Rhea 30859, 30860; MetaNetX MNXR102040

91. Nucleoside triphosphate pyrophosphorylase (ditp), EC 3.6.1.-, 3.6.1.66
   DITP(4-) + H2O → DIMP C10H12N4O7P + H+ + Diphosphate  (cytosol)
   Genes: OLAFBI_04569 or OLAFBI_04703
   Rhea 28342, 28343; KEGG R03531; MetaNetX MNXR102050

92. 5'-nucleotidase (dIMP)
   DIMP C10H12N4O7P + H2O → Deoxyinosine + Phosphate  (cytosol)
   Genes: OLAFBI_03480
   Rhea 29383, 29384; MetaNetX MNXR102031

93. Nucleoside triphosphate pyrophosphorylase (datp), EC 3.6.1.19, 3.6.1.9
   DATP + H2O → DAMP + H+ + Diphosphate  (cytosol)
   Genes: OLAFBI_04703
   Rhea 28334, 28335; MetaNetX MNXR97173

94. 5'-nucleotidase (dAMP), EC 3.1.3.5, 3.1.3.89
   DAMP + H2O → Deoxyadenosine + Phosphate  (cytosol)
   Genes: OLAFBI_00126 or OLAFBI_03480
   Rhea 29371, 29372; KEGG R02088; MetaNetX MNXR102036

95. Deoxyadenosine deaminase, EC 3.5.4.4
   Deoxyadenosine + H2O + H+ → Deoxyinosine + Ammonium  (cytosol)
   Genes: OLAFBI_00103 or OLAFBI_03575
   Rhea 28190, 28191; KEGG R02556; MetaNetX MNXR97076

96. Ribonucleoside-diphosphate reductase (ADP) (glutaredoxin)
   ADP + Glutaredoxin (reduced) → DADP + Glutaredoxin (oxidized) + H2O  (cytosol)
   Genes: OLAFBI_02639
   MetaNetX MNXR104061

97. Ribonucleoside-diphosphate reductase (GDP), EC 1.17.4.1
   GDP + Reduced thioredoxin → DGDP + H2O + Oxidized thioredoxin  (cytosol)
   Genes: OLAFBI_00207 or OLAFBI_02639 or OLAFBI_03384 or OLAFBI_03683 or (OLAFBI_02304 and OLAFBI_02639) or (OLAFBI_02639 and OLAFBI_02640) or (OLAFBI_02639 and OLAFBI_02640 and OLAFBI_03281)
   KEGG R02019; MetaNetX MNXR104062

98. Deoxyguanylate kinase (dGMP:ATP), EC 2.7.4.12, 2.7.4.13, 2.7.4.8
   ATP + DGMP ⇌ ADP + DGDP  (cytosol)
   Genes: OLAFBI_02806
   Rhea 12697, 12698; KEGG R02090; MetaNetX MNXR97320

99. Nucleoside-diphosphate kinase (ATP:dGDP), EC 2.7.4.6
   ATP + DGDP ⇌ ADP + DGTP  (cytosol)
   Genes: OLAFBI_01974
   Rhea 27690, 27691; KEGG R01857; MetaNetX MNXR96118

100. Nucleoside triphosphate pyrophosphorylase (dgtp), EC 3.6.1.-, 3.6.1.19, 3.6.1.9
   DGTP + H2O → DGMP + H+ + Diphosphate  (cytosol)
   Genes: OLAFBI_00015 or OLAFBI_04703
   Rhea 28362, 28363; KEGG R01855; MetaNetX MNXR102049

101. 5'-nucleotidase (dGMP), EC 3.1.3.5, 3.1.3.89
   DGMP + H2O → Deoxyguanosine + Phosphate  (cytosol)
   Genes: OLAFBI_00126 or OLAFBI_03480
   Rhea 29379, 29380; KEGG R01968; MetaNetX MNXR102038

102. Nucleoside triphosphate tripolyhydrolase, EC 3.1.5.1
   DGTP + H2O → Deoxyguanosine + Inorganic triphosphate  (cytosol)
   Genes: OLAFBI_03570
   Rhea 15193, 15194; KEGG R01856; MetaNetX MNXR102057

103. Ribonucleoside-diphosphate reductase (GDP) (glutaredoxin)
   GDP + Glutaredoxin (reduced) → DGDP + Glutaredoxin (oxidized) + H2O  (cytosol)
   Genes: OLAFBI_02639
   MetaNetX MNXR104063

104. Ribonucleoside-diphosphate reductase (UDP), EC 1.17.4.1
   Reduced thioredoxin + UDP → DUDP + H2O + Oxidized thioredoxin  (cytosol)
   Genes: OLAFBI_00207 or OLAFBI_02639 or OLAFBI_03384 or OLAFBI_03683 or (OLAFBI_02304 and OLAFBI_02639) or (OLAFBI_02639 and OLAFBI_02640) or (OLAFBI_02639 and OLAFBI_02640 and OLAFBI_03281)
   KEGG R02018; MetaNetX MNXR104066

105. Ribonucleoside-diphosphate reductase (UDP) (glutaredoxin)
   Glutaredoxin (reduced) + UDP → DUDP + Glutaredoxin (oxidized) + H2O  (cytosol)
   Genes: OLAFBI_02639
   MetaNetX MNXR104067

106. Ribonucleoside triphosphate reductase  ATP, EC 1.17.4.2
   ATP + Reduced thioredoxin → DATP + H2O + Oxidized thioredoxin  (cytosol)
   Genes: OLAFBI_03281
   KEGG R02014; MetaNetX MNXR104070

107. Ribonucleoside triphosphate reductase  GTP, EC 1.17.4.2
   GTP + Reduced thioredoxin → DGTP + H2O + Oxidized thioredoxin  (cytosol)
   Genes: OLAFBI_03281
   KEGG R02020; MetaNetX MNXR104073